AGORA 1.03 Streptococcus sp. I-P16: Tryptophan metabolism
Organism: Streptococcus sp. I-P16
9 reactions and 8 genes.

- 2 Acetyl-CoA <-> Acetoacetyl-CoA + CoA in the cytosol. Acetyl Coenzyme A C-Acetyltransferase (EC 2.3.1.9), no gene assigned.
- chorismate + L-glutamine -> anthranilate + L-glutamate(1-) + H+ + pyruvate in the cytosol. anthranilate synthase (EC 4.1.3.27), encoded by 1156433.4.peg.1136 and 1156433.4.peg.1137.
- anthranilate + 5-Phospho-alpha-D-ribose 1-diphosphate -> Diphosphate + N-(5-Phospho-D-ribosyl)anthranilate in the cytosol. anthranilate phosphoribosyltransferase (EC 2.4.2.18), encoded by 1156433.4.peg.1135.
- N-(5-Phospho-D-ribosyl)anthranilate <-> 1-(2-Carboxyphenylamino)-1-deoxy-D-ribulose 5-phosphate in the cytosol. phosphoribosylanthranilate isomerase (EC 5.3.1.24), encoded by 1156433.4.peg.1133.
- 1-(2-Carboxyphenylamino)-1-deoxy-D-ribulose 5-phosphate + H+ -> C-(3-Indolyl)-glycerol 3-phosphate + CO2 + H2O in the cytosol. indole-3-glycerol-phosphate synthase (EC 4.1.1.48), encoded by 1156433.4.peg.1134.
- C-(3-Indolyl)-glycerol 3-phosphate + L-serine -> Glyceraldehyde 3-phosphate + H2O + L-tryptophan in the cytosol. tryptophan synthase (indoleglycerol phosphate) (EC 4.2.1.20), encoded by 1156433.4.peg.1131 and (1156433.4.peg.1132 or 1156433.4.peg.336).
- C-(3-Indolyl)-glycerol 3-phosphate -> Glyceraldehyde 3-phosphate + Indole in the cytosol. tryptophan synthase (indoleglycerol phosphate) (EC 4.1.2.8, 4.2.1.20), encoded by 1156433.4.peg.1131 and (1156433.4.peg.1132 or 1156433.4.peg.336).
- Indole + L-serine -> H2O + L-tryptophan in the cytosol. tryptophan synthase (indole) (EC 4.2.1.122, 4.2.1.20), encoded by 1156433.4.peg.1131 and (1156433.4.peg.1132 or 1156433.4.peg.336).
- chorismate + Ammonium -> anthranilate + H2O + H+ + pyruvate in the cytosol. anthranilate synthase 2 (EC 4.1.3.27), encoded by 1156433.4.peg.1136 and 1156433.4.peg.1137.

Genes: 1156433.4.peg.1135, 1156433.4.peg.1136, 1156433.4.peg.1137, 1156433.4.peg.1134, 1156433.4.peg.1133, 1156433.4.peg.1131, 1156433.4.peg.1132, 1156433.4.peg.336